One subsystem of 1333651.0 (lanl/friendlyNets), a genome-scale metabolic model of Bifidobacterium moukalabense: 5 reactions and 2 genes.
The model file names no subsystems; reactions are grouped by the subsystem or pathway that their identifiers have in BiGG, VMH, KEGG or MetaCyc, so a group may be only a fragment of its pathway.

- Glycerophosphocholine + H2O → Choline + H+ + Glycerol-3-phosphate in the cytosol. sn-Glycero-3-phosphocholine glycerophosphohydrolase (EC 3.1.4.2, 3.1.4.46), encoded by WP_171001978.1.
- NADP + Glycerol-3-phosphate ⇌ NADPH + H+ + Glycerone-phosphate in the cytosol. sn-Glycerol-3-phosphate:NADP+ 2-oxidoreductase (EC 1.1.1.94), encoded by WP_137655658.1.
- NAD + Glycerol-3-phosphate ⇌ NADH + H+ + Glycerone-phosphate in the cytosol. sn-Glycerol-3-phosphate:NAD+ 2-oxidoreductase (EC 1.1.1.8, 1.1.1.94), encoded by WP_137655658.1.
- CTP + Glycerol-3-phosphate → PPi + CDPglycerol in the cytosol. CTP:sn-glycerol-3-phosphate cytidylyltransferase (EC 2.7.7.39), no gene assigned.
- H2O + Glycerophosphoethanolamine → Aminoethanol + H+ + Glycerol-3-phosphate in the cytosol. sn-Glycero-3-phosphoethanolamine glycerophosphohydrolase (EC 3.1.4.2, 3.1.4.46), encoded by WP_171001978.1.

Genes: WP_137655658.1, WP_171001978.1

Subsystem: Glycerophospholipid metabolism